A KEGG organism pathway
Organism: Neodiprion fabricii (Eukaryotes > Animals > Insects > Hymenoptera) (part 3 of 9)
Genes are placed on KEGG's reference pathway by orthology. The organism may not use every step.

Reaction sequence 28:
Step 3: S-Adenosyl-L-homocysteine <=> L-Homocysteine. S-Adenosyl-L-homocysteine + H2O <=> Adenosine + L-Homocysteine (R00192, EC 3.13.2.1). Catalysed by adenosylhomocysteinase: Ahcy (124182632), 124182863.
Step 4: L-Serine + L-Homocysteine <=> L-Cystathionine. L-Serine + L-Homocysteine <=> L-Cystathionine + H2O (R01290, EC 4.2.1.22). Catalysed by cystathionine beta-synthase: Cbs (124175217).

Reaction sequence 29:
Step 1: 1-Phosphatidyl-D-myo-inositol <=> 1-Phosphatidyl-1D-myo-inositol 4-phosphate. ATP + 1-Phosphatidyl-D-myo-inositol <=> ADP + 1-Phosphatidyl-1D-myo-inositol 4-phosphate (R03361, EC 2.7.1.67). Catalysed by phosphatidylinositol 4-kinase A: Pi4KIIIalpha (124178188); phosphatidylinositol 4-kinase type 2: Pi4KIIalpha (124184860); phosphatidylinositol 4-kinase B: fwd (124174333).
Step 2: 1-Phosphatidyl-1D-myo-inositol 4-phosphate <=> 1-Phosphatidyl-D-myo-inositol 4,5-bisphosphate. ATP + 1-Phosphatidyl-1D-myo-inositol 4-phosphate <=> ADP + 1-Phosphatidyl-D-myo-inositol 4,5-bisphosphate (R03469, EC 2.7.1.68). Catalysed by 1-phosphatidylinositol-4-phosphate 5-kinase: PIP5K59B (124178070).
Step 3: 1-Phosphatidyl-D-myo-inositol 4,5-bisphosphate <=> D-myo-Inositol 1,4,5-trisphosphate. 1-Phosphatidyl-D-myo-inositol 4,5-bisphosphate + H2O <=> D-myo-Inositol 1,4,5-trisphosphate + 1,2-Diacyl-sn-glycerol (R03435, EC 3.1.4.11). Catalysed by phosphatidylinositol phospholipase C, gamma-1: 124176538, sl (124176747); phosphatidylinositol phospholipase C, beta: Plc21C (124178949), 124184521, 124188112; phosphatidylinositol phospholipase C, epsilon: 124180146.
Step 4: D-myo-Inositol 1,4,5-trisphosphate <=> 1D-myo-Inositol 1,3,4,5-tetrakisphosphate. ATP + D-myo-Inositol 1,4,5-trisphosphate <=> ADP + 1D-myo-Inositol 1,3,4,5-tetrakisphosphate (R03433, EC 2.7.1.127). Catalysed by 1D-myo-inositol-triphosphate 3-kinase: IP3K1 (124182146).

Reaction sequence 30:
Step 1: [Protein]-L-serine <=> (Xyl)1 (Ser)1. UDP-D-xylose + [Protein]-L-serine <=> UDP + G00154 (R05925, EC 2.4.2.26). Catalysed by protein xylosyltransferase: oxt (124174438).
Step 2: (Xyl)1 (Ser)1 <=> (Gal)1 (Xyl)1 (Ser)1. UDP-D-galactose + G00154 <=> UDP + G00155 (R05926, EC 2.4.1.133). Catalysed by xylosylprotein 4-beta-galactosyltransferase: beta4GalT7 (124179786).
Step 3: (Gal)1 (Xyl)1 (Ser)1 <=> (Gal)2 (Xyl)1 (Ser)1. UDP-D-galactose + G00155 <=> UDP + G00156 (R05927, EC 2.4.1.134). Catalysed by galactosylxylosylprotein 3-beta-galactosyltransferase: beta3GalTII (124180265).
Step 4: (Gal)2 (Xyl)1 (Ser)1 <=> (Gal)2 (GlcA)1 (Xyl)1 (Ser)1. UDP-D-glucuronate + G00156 <=> UDP + G00157 (R05928, EC 2.4.1.135). Catalysed by galactosylgalactosylxylosylprotein 3-beta-glucuronosyltransferase 3: GlcAT-I (124185831).

Reaction sequence 31:
Step 1: Glycine + Lipoylprotein <=> [Protein]-S8-aminomethyldihydrolipoyllysine + CO2 (R03425, EC 1.4.4.2). Catalysed by glycine cleavage system P protein (glycine dehydrogenase): 124180477.
Step 2: [Protein]-S8-aminomethyldihydrolipoyllysine + Tetrahydrofolate <=> Dihydrolipoylprotein + 5,10-Methylenetetrahydrofolate + Ammonia (R04125, EC 2.1.2.10). Catalysed by glycine cleavage system T protein (aminomethyltransferase): 124184699.
Step 3: Dihydrolipoylprotein <=> Lipoylprotein. Dihydrolipoylprotein + NAD+ <=> Lipoylprotein + NADH + H+ (R03815, EC 1.8.1.4). Catalysed by dihydrolipoyl dehydrogenase: 124181527.
Step 4: From the substrate of step 2: Glycine + Tetrahydrofolate <=> Ammonia + 5,10-Methylenetetrahydrofolate. Glycine + Tetrahydrofolate + NAD+ <=> 5,10-Methylenetetrahydrofolate + Ammonia + CO2 + NADH + H+ (R01221, EC 1.4.1.27). Catalysed by glycine cleavage system P protein (glycine dehydrogenase): 124180477; dihydrolipoyl dehydrogenase: 124181527; glycine cleavage system T protein (aminomethyltransferase): 124184699; glycine cleavage system H protein: ppl (124176179).

Reaction sequence 32:
Step 1: D-Galactose <=> alpha-D-Galactose (R10619, EC 5.1.3.3). Catalysed by aldose 1-epimerase: 124178285, 124179360, 124184441.
Step 2: alpha-D-Galactose <=> alpha-D-Galactose 1-phosphate. ATP + alpha-D-Galactose <=> ADP + alpha-D-Galactose 1-phosphate (R01092, EC 2.7.1.6). Catalysed by galactokinase: 124176284, 124187048.
Step 3: alpha-D-Galactose 1-phosphate + UDP-glucose <=> UDP-alpha-D-galactose + D-Glucose 1-phosphate. UDP-glucose + alpha-D-Galactose 1-phosphate <=> D-Glucose 1-phosphate + UDP-alpha-D-galactose (R00955, EC 2.7.7.12). Catalysed by UDPglucose--hexose-1-phosphate uridylyltransferase: Galt (124187227).
Step 4: UDP-alpha-D-galactose <=> UDP-glucose. UDP-glucose <=> UDP-alpha-D-galactose (R00291, EC 5.1.3.2). Catalysed by UDP-glucose 4-epimerase: Gale (124178526), 124186721.

Reaction sequence 33:
Step 1: Acetyl-CoA <=> Malonyl-CoA. ATP + Acetyl-CoA + HCO3- <=> ADP + Orthophosphate + Malonyl-CoA (R00742, EC 6.4.1.2). Catalysed by acetyl-CoA carboxylase / biotin carboxylase 1: ACC (124181099).
Step 2: Malonyl-CoA <=> Malonyl-[acyl-carrier protein]. Malonyl-CoA + Acyl-carrier protein <=> CoA + Malonyl-[acyl-carrier protein] (R01626, EC 2.3.1.39, 2.3.1.85). Catalysed by [acyl-carrier-protein] S-malonyltransferase: beg (124186854); fatty acid synthase, animal type: 124175863, FASN3, 124177297, 124177298, 124177300, 124177679, 124177743, FASN1.
Step 3: From the substrate of step 1: Acetyl-CoA <=> Acetyl-[acyl-carrier protein]. Acetyl-CoA + Acyl-carrier protein <=> CoA + Acetyl-[acyl-carrier protein] (R01624, EC 2.3.1.85). Catalysed by fatty acid synthase, animal type: 124175863, FASN3, 124177297, 124177298, 124177300, 124177679, 124177743, FASN1.
Step 4: Acetyl-[acyl-carrier protein] + Malonyl-[acyl-carrier protein] <=> Acetoacetyl-[acp]. Reaction R04355 (124175863, FASN3, 124177297, 124177298, 124177300, 124177679, 124177743, FASN1, 124183544), as in step 1 of reaction sequence 1.

Reaction sequence 34:
Step 1: sn-Glycerol 3-phosphate <=> 1-Acyl-sn-glycerol 3-phosphate. sn-Glycerol 3-phosphate + Acyl-CoA <=> 1-Acyl-sn-glycerol 3-phosphate + CoA (R00851, EC 2.3.1.15). Catalysed by glycerol-3-phosphate O-acyltransferase 1/2: mino (124177624); glycerol-3-phosphate O-acyltransferase 3/4: Gpat4 (124183121).
Step 2: 1-Acyl-sn-glycerol 3-phosphate <=> Phosphatidate. Phosphatidate + CoA <=> 1-Acyl-sn-glycerol 3-phosphate + Acyl-CoA (R02241, EC 2.3.1.51). Catalysed by lysophosphatidate acyltransferase: 124177347, Agpat1 (124179030); lysocardiolipin and lysophospholipid acyltransferase: 124179364; lysophospholipid acyltransferase 1/2: oys (124181043); lysophosphatidic acid acyltransferase / lysophosphatidylinositol acyltransferase: 124176873.
Step 3: Phosphatidate <=> 1,2-Diacyl-sn-glycerol. Phosphatidate + H2O <=> 1,2-Diacyl-sn-glycerol + Orthophosphate (R02239, EC 3.1.3.4). Catalysed by phospholipid phosphatase: wun (124182951); phosphatidate phosphatase LPIN: Lpin (124174660).
Step 4: 1,2-Diacyl-sn-glycerol <=> Triacylglycerol. Triacylglycerol + CoA <=> 1,2-Diacyl-sn-glycerol + Acyl-CoA (R02251, EC 2.3.1.20). Catalysed by diacylglycerol O-acyltransferase 1: mdy (124175536).

Reaction sequence 35:
Step 1: D-Fructose 6-phosphate <=> D-Glucosamine 6-phosphate. L-Glutamine + D-Fructose 6-phosphate <=> L-Glutamate + D-Glucosamine 6-phosphate (R00768, EC 2.6.1.16). Catalysed by glutamine---fructose-6-phosphate transaminase (isomerizing): 124179466.
Step 2: D-Glucosamine 6-phosphate <=> N-Acetyl-D-glucosamine 6-phosphate. Acetyl-CoA + D-Glucosamine 6-phosphate <=> CoA + N-Acetyl-D-glucosamine 6-phosphate (R02058, EC 2.3.1.4). Catalysed by glucosamine-phosphate N-acetyltransferase: Gnpnat (124181297).
Step 3: N-Acetyl-D-glucosamine 6-phosphate <=> N-Acetyl-alpha-D-glucosamine 1-phosphate (R08193, EC 5.4.2.3). Catalysed by phosphoacetylglucosamine mutase: nst (124180440).
Step 4: N-Acetyl-alpha-D-glucosamine 1-phosphate <=> UDP-N-acetyl-alpha-D-glucosamine. UTP + N-Acetyl-alpha-D-glucosamine 1-phosphate <=> Diphosphate + UDP-N-acetyl-alpha-D-glucosamine (R00416, EC 2.7.7.23). Catalysed by UDP-N-acetylglucosamine/UDP-N-acetylgalactosamine diphosphorylase: mmy (124180569).

Reaction sequence 36:
Step 1: L-Ornithine <=> L-Glutamate 5-semialdehyde. L-Ornithine + 2-Oxoglutarate <=> L-Glutamate 5-semialdehyde + L-Glutamate (R00667, EC 2.6.1.13). Catalysed by ornithine--oxo-acid transaminase: 124184864.
Step 2: L-Glutamate 5-semialdehyde <=> (S)-1-Pyrroline-5-carboxylate. L-Glutamate 5-semialdehyde <=> (S)-1-Pyrroline-5-carboxylate + H2O (R03314). Non-enzymatic.
Step 3: (S)-1-Pyrroline-5-carboxylate <=> L-Proline. L-Proline + NAD+ <=> (S)-1-Pyrroline-5-carboxylate + NADH + H+ (R01248, EC 1.5.1.2). Catalysed by pyrroline-5-carboxylate reductase: 124183702, 124187732. Alternatively: L-Proline + NADP+ <=> (S)-1-Pyrroline-5-carboxylate + NADPH + H+ (R01251, EC 1.5.1.2). Catalysed by pyrroline-5-carboxylate reductase: 124183702, 124187732.
Step 4: L-Proline <=> (S)-1-Pyrroline-5-carboxylate. L-Proline + Quinone <=> (S)-1-Pyrroline-5-carboxylate + Hydroquinone (R01253, EC 1.5.5.2). Catalysed by proline dehydrogenase: slgA (124178630).

Reaction sequence 37:
Step 1: C22970 <=> C22971. C22970 + H2O <=> C22971 + Hexadecanoic acid (R13398, EC 3.-.-.-). Catalysed by GPI inositol-deacylase: PGAP1 (124178359).
Step 2: C22971 <=> C22963. C22971 + H2O <=> C22963 + Ethanolamine phosphate (R13399, EC 3.1.-.-). Catalysed by ethanolamine phosphate phosphodiesterase: PGAP5 (124182386).
Step 3: C22963 <=> C22964. C22963 + H2O <=> C22964 + Unsaturated fatty acid (R13394, EC 3.1.1.-). Catalysed by post-GPI attachment to proteins factor 3: PGAP3 (124176087).
Step 4: C22964 <=> C22965. C22964 + Stearoyl-CoA <=> C22965 + CoA (R13396, EC 2.3.1.-). Catalysed by post-GPI attachment to proteins factor 2: PGAP2 (124178986), 124184787.

Reaction sequence 38:
Step 1: 3-Phospho-D-glycerate <=> 3-Phosphonooxypyruvate. 3-Phospho-D-glycerate + NAD+ <=> 3-Phosphonooxypyruvate + NADH + H+ (R01513, EC 1.1.1.95). Catalysed by D-3-phosphoglycerate dehydrogenase / 2-oxoglutarate reductase: 124181121.
Step 2: 3-Phosphonooxypyruvate <=> O-Phospho-L-serine. O-Phospho-L-serine + 2-Oxoglutarate <=> 3-Phosphonooxypyruvate + L-Glutamate (R04173, EC 2.6.1.52). Catalysed by phosphoserine aminotransferase: 124185596.
Step 3: O-Phospho-L-serine <=> L-Serine. O-Phospho-L-serine + H2O <=> L-Serine + Orthophosphate (R00582, EC 3.1.3.3). Catalysed by phosphoserine phosphatase: aay (124183089).

Reaction sequence 39:
Step 1: L-Glutamate <=> 4-Aminobutanoate. L-Glutamate <=> 4-Aminobutanoate + CO2 (R00261, EC 4.1.1.15). Catalysed by glutamate decarboxylase: Gad1 (124179687).
Step 2: 4-Aminobutanoate <=> Succinate semialdehyde. 4-Aminobutanoate + 2-Oxoglutarate <=> Succinate semialdehyde + L-Glutamate (R01648, EC 2.6.1.19). Catalysed by 4-aminobutyrate aminotransferase / (S)-3-amino-2-methylpropionate transaminase: 124182262.
Step 3: Succinate semialdehyde <=> Succinate. Succinate semialdehyde + NAD+ + H2O <=> Succinate + NADH + H+ (R00713, EC 1.2.1.24). Catalysed by succinate-semialdehyde dehydrogenase: Ssadh (124179011).

Reaction sequence 40:
Step 1: Dimethylallyl diphosphate + Isopentenyl diphosphate <=> Geranyl diphosphate. Dimethylallyl diphosphate + Isopentenyl diphosphate <=> Diphosphate + Geranyl diphosphate (R01658, EC 2.5.1.1). Catalysed by farnesyl diphosphate synthase: Fpps (124183930); geranylgeranyl diphosphate synthase, type III: qm (124177551).
Step 2: Geranyl diphosphate + Isopentenyl diphosphate <=> trans,trans-Farnesyl diphosphate. Geranyl diphosphate + Isopentenyl diphosphate <=> Diphosphate + trans,trans-Farnesyl diphosphate (R02003, EC 2.5.1.10). Catalysed by farnesyl diphosphate synthase: Fpps; geranylgeranyl diphosphate synthase, type III: qm.
Step 3: trans,trans-Farnesyl diphosphate + Isopentenyl diphosphate <=> Geranylgeranyl diphosphate. trans,trans-Farnesyl diphosphate + Isopentenyl diphosphate <=> Diphosphate + Geranylgeranyl diphosphate (R02061, EC 2.5.1.29). Catalysed by geranylgeranyl diphosphate synthase, type III: qm.

Reaction sequence 41:
Step 1: (Gal)2 (GlcA)1 (Xyl)1 (Ser)1 <=> (Gal)2 (GalNAc)1 (GlcA)1 (Xyl)1 (Ser)1. UDP-N-acetyl-D-galactosamine + G00157 <=> UDP + G00158 (R05929, EC 2.4.1.174). Catalysed by chondroitin sulfate N-acetylgalactosaminyltransferase 1/2: Csgalnact (124178283).
Step 2: (Gal)2 (GalNAc)1 (GlcA)1 (Xyl)1 (Ser)1 <=> (Gal)2 (GalNAc)1 (GlcA)2 (Xyl)1 (Ser)1. UDP-D-glucuronate + G00158 <=> UDP + G00159 (R05931, EC 2.4.1.226). Catalysed by chondroitin polymerizing factor: Chpf (124180330); chondroitin sulfate synthase: Chsy (124185039).
Step 3: (Gal)2 (GalNAc)1 (GlcA)2 (Xyl)1 (Ser)1 <=> (Gal)2 (GalNAc)2 (GlcA)2 (Xyl)1 (Ser)1. UDP-N-acetyl-D-galactosamine + G00159 <=> UDP + G00160 (R05932, EC 2.4.1.175). Catalysed by chondroitin polymerizing factor: Chpf; chondroitin sulfate synthase: Chsy.

Reaction sequence 42:
Step 1: (Gal)2 (GlcA)1 (Xyl)1 (Ser)1 <=> (Gal)2 (GlcA)1 (GlcNAc)1 (Xyl)1 (Ser)1. UDP-N-acetyl-D-glucosamine + G00157 <=> UDP + G00162 (R05930, EC 2.4.1.223). Catalysed by alpha-1,4-N-acetylglucosaminyltransferase EXTL3: botv (124182380).
Step 2: (Gal)2 (GlcA)1 (GlcNAc)1 (Xyl)1 (Ser)1 <=> (Gal)2 (GlcA)2 (GlcNAc)1 (Xyl)1 (Ser)1. UDP-D-glucuronate + G00162 <=> UDP + G00163 (R05935, EC 2.4.1.225). Catalysed by glucuronyl/N-acetylglucosaminyl transferase EXT1: ttv (124177902); glucuronyl/N-acetylglucosaminyl transferase EXT2: sotv (124180268).
Step 3: (Gal)2 (GlcA)2 (GlcNAc)1 (Xyl)1 (Ser)1 <=> (Gal)2 (GlcA)2 (GlcNAc)2 (Xyl)1 (Ser)1. UDP-N-acetyl-D-glucosamine + G00163 <=> UDP + G00164 (R05936, EC 2.4.1.224). Catalysed by alpha-1,4-N-acetylglucosaminyltransferase EXTL3: botv.

Reaction sequence 43:
Step 1: L-Glutamate <=> L-Glutamyl 5-phosphate. ATP + L-Glutamate <=> ADP + L-Glutamyl 5-phosphate (R00239, EC 2.7.2.11). Catalysed by delta-1-pyrroline-5-carboxylate synthetase: P5CS (124184503).
Step 2: L-Glutamyl 5-phosphate <=> L-Glutamate 5-semialdehyde. L-Glutamate 5-semialdehyde + Orthophosphate + NADP+ <=> L-Glutamyl 5-phosphate + NADPH + H+ (R03313, EC 1.2.1.41). Catalysed by delta-1-pyrroline-5-carboxylate synthetase: P5CS.
Step 3: L-Glutamate 5-semialdehyde <=> (S)-1-Pyrroline-5-carboxylate. L-Glutamate 5-semialdehyde <=> (S)-1-Pyrroline-5-carboxylate + H2O (R03314). Non-enzymatic.
Step 4: (S)-1-Pyrroline-5-carboxylate <=> L-Proline. Reaction R01251 (124183702, 124187732), as in step 3 of reaction sequence 36.

Reaction sequence 44:
Step 1: Triacylglycerol <=> 1,2-Diacyl-sn-glycerol. Triacylglycerol + H2O <=> 1,2-Diacyl-sn-glycerol + Fatty acid (R02250, EC 3.1.1.3). Catalysed by pancreatic triacylglycerol lipase: 124180261.
Step 2: 1,2-Diacyl-sn-glycerol <=> 1-Acylglycerol. 1,2-Diacyl-sn-glycerol + H2O <=> 1-Acylglycerol + Fatty acid (R02687, EC 3.1.1.3). Catalysed by pancreatic triacylglycerol lipase: 124180261.
Step 3: 1-Acylglycerol <=> Glycerol. 1-Acylglycerol + H2O <=> Glycerol + Fatty acid (R01351, EC 3.1.1.23). Catalysed by abhydrolase domain-containing protein 16A: 124176107.

Reaction sequence 45:
Step 1: alpha-D-Glucose <=> alpha-D-Glucose 6-phosphate. Reaction R01786 (124180820, Hex-A), as in step 1 of reaction sequence 6.
Step 2: alpha-D-Glucose 6-phosphate <=> D-Glucose 1-phosphate. D-Glucose 1-phosphate <=> alpha-D-Glucose 6-phosphate (R00959, EC 5.4.2.2). Catalysed by phosphoglucomutase: Pgm1 (124187775); phosphoglucomutase / phosphopentomutase: Pgm2a (124178785).
Step 3: D-Glucose 1-phosphate <=> UDP-glucose. UTP + D-Glucose 1-phosphate <=> Diphosphate + UDP-glucose (R00289, EC 2.7.7.9). Catalysed by UTP--glucose-1-phosphate uridylyltransferase: UGP (124181558).

Reaction sequence 46:
Step 1: Choline <=> Choline phosphate. ATP + Choline <=> ADP + Choline phosphate (R01021, EC 2.7.1.32). Catalysed by choline/ethanolamine kinase: 124179362.
Step 2: Choline phosphate <=> CDP-choline. CTP + Choline phosphate <=> Diphosphate + CDP-choline (R01890, EC 2.7.7.15). Catalysed by choline-phosphate cytidylyltransferase: 124183731.
Step 3: CDP-choline <=> Phosphatidylcholine. CDP-choline + 1,2-Diacyl-sn-glycerol <=> CMP + Phosphatidylcholine (R01321, EC 2.7.8.2). Catalysed by choline/ethanolamine phosphotransferase: bbc (124184269).

Reaction sequence 47:
Step 1: Ethanolamine <=> Ethanolamine phosphate. ATP + Ethanolamine <=> ADP + Ethanolamine phosphate (R01468, EC 2.7.1.82). Catalysed by ethanolamine kinase: eas (124185641); choline/ethanolamine kinase: 124179362.
Step 2: Ethanolamine phosphate <=> CDP-ethanolamine. CTP + Ethanolamine phosphate <=> Diphosphate + CDP-ethanolamine (R02038, EC 2.7.7.14). Catalysed by ethanolamine-phosphate cytidylyltransferase: Pect (124176341).
Step 3: CDP-ethanolamine <=> Phosphatidylethanolamine. CDP-ethanolamine + 1,2-Diacyl-sn-glycerol <=> CMP + Phosphatidylethanolamine (R02057, EC 2.7.8.1). Catalysed by ethanolaminephosphotransferase: 124177793; choline/ethanolamine phosphotransferase: bbc.

Reaction sequence 48:
Step 1: 2,22,25-Trideoxyecdysone <=> 2,22-Dideoxyecdysone (R08133, EC 1.14.-.-). Catalysed by ecdysteroid 25-hydroxylase: phtm (124180383).
Step 2: 2,22-Dideoxyecdysone <=> 2-Deoxyecdysone. 2,22-Dideoxyecdysone + Oxygen + 2 Reduced adrenal ferredoxin + 2 H+ <=> 2-Deoxyecdysone + 2 Oxidized adrenal ferredoxin + H2O (R08134, EC 1.14.15.44). Catalysed by 3-dehydro-2,22-dideoxyecdysone 22-hydroxylase: dib (124178621).
Step 3: 2-Deoxyecdysone <=> Ecdysone (R08135, EC 1.14.-.-). Catalysed by ecdysteroid 2-hydroxylase: sad (124183180).
Step 4: Ecdysone <=> 20-Hydroxyecdysone. Ecdysone + Reduced acceptor + Oxygen <=> 20-Hydroxyecdysone + Acceptor + H2O (R02374, EC 1.14.99.22). Catalysed by ecdysone 20-monooxygenase: shd (124179596).

Reaction sequence 49:
Step 1: D-Mannose <=> D-Mannose 6-phosphate. ATP + D-Mannose <=> ADP + D-Mannose 6-phosphate (R01326, EC 2.7.1.1). Catalysed by hexokinase: 124180820, Hex-A.
Step 2: D-Mannose 6-phosphate <=> D-Mannose 1-phosphate (R01818, EC 5.4.2.8). Catalysed by phosphomannomutase: Pmm2 (124183574).
Step 3: D-Mannose 1-phosphate <=> GDP-mannose. GTP + D-Mannose 1-phosphate <=> Diphosphate + GDP-mannose (R00885, EC 2.7.7.13). Catalysed by mannose-1-phosphate guanylyltransferase: Gmppa (124179042), Gmppb (124181691).

Reaction sequence 50:
Step 1: L-Arginine <=> L-Ornithine. L-Arginine + H2O <=> L-Ornithine + Urea (R00551, EC 3.5.3.1). Catalysed by arginase: arg (124184947).
Step 2: L-Ornithine <=> Putrescine. L-Ornithine <=> Putrescine + CO2 (R00670, EC 4.1.1.17). Catalysed by ornithine decarboxylase: 124175493, 124175495, 124175832.

Reaction sequence 51:
Step 1: L-Glutamate <=> gamma-L-Glutamyl-L-cysteine. ATP + L-Glutamate + L-Cysteine <=> ADP + Orthophosphate + gamma-L-Glutamyl-L-cysteine (R00894, EC 6.3.2.2). Catalysed by glutamate---cysteine ligase catalytic subunit: Gclc (124179984); glutamate---cysteine ligase regulatory subunit: Gclm (124179197).
Step 2: gamma-L-Glutamyl-L-cysteine <=> Glutathione. ATP + gamma-L-Glutamyl-L-cysteine + Glycine <=> ADP + Orthophosphate + Glutathione (R00497, EC 6.3.2.3). Catalysed by glutathione synthase: 124174894, 124178519.

Reaction sequence 52:
Step 1: Sphingosine <=> Sphingosine 1-phosphate. Sphingosine + ATP <=> Sphingosine 1-phosphate + ADP (R01926, EC 2.7.1.91). Catalysed by sphingosine kinase: Sk2 (124183231).
Step 2: Sphingosine 1-phosphate <=> Ethanolamine phosphate. Sphingosine 1-phosphate <=> Ethanolamine phosphate + Hexadecenal (R06516, EC 4.1.2.27). Catalysed by sphinganine-1-phosphate aldolase: Sply (124179097).

Reaction sequence 53:
Step 1: Starch <=> D-Glucose 1-phosphate. Starch + Orthophosphate <=> Amylose + D-Glucose 1-phosphate (R02111, EC 2.4.1.1). Catalysed by glycogen phosphorylase: Glyp (124174831); glycogen debranching enzyme: 124180917.
Step 2: D-Glucose 1-phosphate <=> D-Glucose 6-phosphate (R08639, EC 5.4.2.2). Catalysed by phosphoglucomutase: Pgm1.

Reaction sequence 54:
Step 1: GDP-mannose <=> GDP-4-dehydro-6-deoxy-D-mannose. GDP-mannose <=> GDP-4-dehydro-6-deoxy-D-mannose + H2O (R00888, EC 4.2.1.47). Catalysed by GDPmannose 4,6-dehydratase: Gmd (124178762).
Step 2: GDP-4-dehydro-6-deoxy-D-mannose <=> GDP-L-fucose. GDP-L-fucose + NADP+ <=> GDP-4-dehydro-6-deoxy-D-mannose + NADPH + H+ (R05692, EC 1.1.1.271). Catalysed by GDP-L-fucose synthase: Gmer (124180022).

Reaction sequence 55 (genes listed for only part of it):
Step 1: Dolichyl phosphate <=> N-Acetyl-D-glucosaminyldiphosphodolichol. UDP-N-acetyl-alpha-D-glucosamine + Dolichyl phosphate <=> UMP + N-Acetyl-D-glucosaminyldiphosphodolichol (R05969, EC 2.7.8.15). Catalysed by UDP-N-acetylglucosamine--dolichyl-phosphate N-acetylglucosaminephosphotransferase: Alg7 (124177955).
Step 2: N-Acetyl-D-glucosaminyldiphosphodolichol <=> N,N'-Chitobiosyldiphosphodolichol. UDP-N-acetyl-D-glucosamine + N-Acetyl-D-glucosaminyldiphosphodolichol <=> UDP + N,N'-Chitobiosyldiphosphodolichol (R05970, EC 2.4.1.141). Catalysed by beta-1,4-N-acetylglucosaminyltransferase: Alg13 (124180155); beta-1,4-N-acetylglucosaminyltransferase: Alg14 (124182216).
Step 3: N,N'-Chitobiosyldiphosphodolichol <=> (GlcNAc)2 (Man)1 (PP-Dol)1. GDP-D-mannose + N,N'-Chitobiosyldiphosphodolichol <=> GDP + G00003 (R05972, EC 2.4.1.142). Catalysed by beta-1,4-mannosyltransferase: Alg1 (124176674).
Step 4: (GlcNAc)2 (Man)1 (PP-Dol)1 <=> (GlcNAc)2 (Man)2 (PP-Dol)1. GDP-D-mannose + G00003 <=> GDP + G00004 (R05973, EC 2.4.1.132). Catalysed by alpha-1,3/alpha-1,6-mannosyltransferase: Alg2 (124181322).
Step 5: (GlcNAc)2 (Man)2 (PP-Dol)1 <=> (GlcNAc)2 (Man)3 (PP-Dol)1. GDP-D-mannose + G00004 <=> GDP + G00005 (R06238, EC 2.4.1.257). Catalysed by alpha-1,3/alpha-1,6-mannosyltransferase: Alg2.
Step 6: (GlcNAc)2 (Man)3 (PP-Dol)1 <=> (GlcNAc)2 (Man)4 (PP-Dol)1. G00005 + GDP-D-mannose <=> G10526 + GDP (R06127, EC 2.4.1.131). Catalysed by alpha-1,2-mannosyltransferase: Alg11 (124179409).
Step 7: (GlcNAc)2 (Man)4 (PP-Dol)1 <=> (GlcNAc)2 (Man)5 (PP-Dol)1. G10526 + GDP-D-mannose <=> G00006 + GDP (R06128, EC 2.4.1.131). Catalysed by alpha-1,2-mannosyltransferase: Alg11.
Step 8: (GlcNAc)2 (Man)5 (PP-Dol)1 <=> (GlcNAc)2 (Man)6 (PP-Dol)1. Dolichyl phosphate D-mannose + G00006 <=> Dolichyl phosphate + G10595 (R06258, EC 2.4.1.258). Catalysed by alpha-1,3-mannosyltransferase: Alg3 (124178038).
Step 9: (GlcNAc)2 (Man)6 (PP-Dol)1 <=> (GlcNAc)2 (Man)7 (PP-Dol)1. Dolichyl phosphate D-mannose + G10595 <=> Dolichyl phosphate + G10596 (R06259, EC 2.4.1.259). Catalysed by alpha-1,2-mannosyltransferase: Alg9 (124176666).
Step 10: (GlcNAc)2 (Man)7 (PP-Dol)1 <=> (GlcNAc)2 (Man)8 (PP-Dol)1. Reaction R06260. No gene is listed for this step.
Step 11: (GlcNAc)2 (Man)8 (PP-Dol)1 <=> (GlcNAc)2 (Man)9 (PP-Dol)1. Dolichyl phosphate D-mannose + G10597 <=> Dolichyl phosphate + G00007 (R06261, EC 2.4.1.261). Catalysed by alpha-1,2-mannosyltransferase: Alg9.
Step 12: From the substrate of step 1: Dolichyl phosphate <=> Dolichyl beta-D-glucosyl phosphate. UDP-glucose + Dolichyl phosphate <=> UDP + Dolichyl beta-D-glucosyl phosphate (R01005, EC 2.4.1.117). Catalysed by dolichyl-phosphate beta-glucosyltransferase: wol (124185673).
Step 13: Dolichyl beta-D-glucosyl phosphate + (GlcNAc)2 (Man)9 (PP-Dol)1 <=> (Glc)1 (GlcNAc)2 (Man)9 (PP-Dol)1. Reaction R06262. No gene is listed for this step.
Step 14: (Glc)1 (GlcNAc)2 (Man)9 (PP-Dol)1 <=> (Glc)2 (GlcNAc)2 (Man)9 (PP-Dol)1. Dolichyl D-glucosyl phosphate + G10598 <=> Dolichyl phosphate + G10599 (R06263, EC 2.4.1.265). Catalysed by alpha-1,3-glucosyltransferase: xit (124185207).
Step 15: (Glc)2 (GlcNAc)2 (Man)9 (PP-Dol)1 <=> (Glc)3 (GlcNAc)2 (Man)9 (PP-Dol)1. Dolichyl D-glucosyl phosphate + G10599 <=> Dolichyl phosphate + G00008 (R06264, EC 2.4.1.256). Catalysed by alpha-1,2-glucosyltransferase: Alg10 (124183272).

Reaction sequence 56 (genes listed for only part of it):
Step 1: 5-Phospho-alpha-D-ribose 1-diphosphate + L-Glutamine <=> 5-Phosphoribosylamine. 5-Phosphoribosylamine + Diphosphate + L-Glutamate <=> L-Glutamine + 5-Phospho-alpha-D-ribose 1-diphosphate + H2O (R01072, EC 2.4.2.14). Catalysed by amidophosphoribosyltransferase: 124177766.
Step 2: 5-Phosphoribosylamine <=> 5'-Phosphoribosylglycinamide. ATP + 5-Phosphoribosylamine + Glycine <=> ADP + Orthophosphate + 5'-Phosphoribosylglycinamide (R04144, EC 6.3.4.13). Catalysed by phosphoribosylamine--glycine ligase / phosphoribosylglycinamide formyltransferase / phosphoribosylformylglycinamidine cyclo-ligase: Gart (124183350).
Step 3: 5'-Phosphoribosylglycinamide <=> 5'-Phosphoribosyl-N-formylglycinamide. 10-Formyltetrahydrofolate + 5'-Phosphoribosylglycinamide <=> Tetrahydrofolate + 5'-Phosphoribosyl-N-formylglycinamide (R04325, EC 2.1.2.2). Catalysed by phosphoribosylamine--glycine ligase / phosphoribosylglycinamide formyltransferase / phosphoribosylformylglycinamidine cyclo-ligase: Gart.
Step 4: 5'-Phosphoribosyl-N-formylglycinamide <=> 2-(Formamido)-N1-(5'-phosphoribosyl)acetamidine. ATP + 5'-Phosphoribosyl-N-formylglycinamide + L-Glutamine + H2O <=> ADP + Orthophosphate + 2-(Formamido)-N1-(5'-phosphoribosyl)acetamidine + L-Glutamate (R04463, EC 6.3.5.3). Catalysed by phosphoribosylformylglycinamidine synthase: Pfas (124185853).
Step 5: 2-(Formamido)-N1-(5'-phosphoribosyl)acetamidine <=> Aminoimidazole ribotide. ATP + 2-(Formamido)-N1-(5'-phosphoribosyl)acetamidine <=> ADP + Orthophosphate + Aminoimidazole ribotide (R04208, EC 6.3.3.1). Catalysed by phosphoribosylamine--glycine ligase / phosphoribosylglycinamide formyltransferase / phosphoribosylformylglycinamidine cyclo-ligase: Gart.
Step 6: Aminoimidazole ribotide <=> 5-Carboxyamino-1-(5-phospho-D-ribosyl)imidazole. Reaction R07404. No gene is listed for this step.
Step 7: 5-Carboxyamino-1-(5-phospho-D-ribosyl)imidazole <=> 1-(5-Phospho-D-ribosyl)-5-amino-4-imidazolecarboxylate. Reaction R07405. No gene is listed for this step.
Alternative to steps 6-7: Aminoimidazole ribotide <=> 1-(5-Phospho-D-ribosyl)-5-amino-4-imidazolecarboxylate. 1-(5-Phospho-D-ribosyl)-5-amino-4-imidazolecarboxylate <=> Aminoimidazole ribotide + CO2 (R04209, EC 4.1.1.21). Catalysed by phosphoribosylaminoimidazole carboxylase / phosphoribosylaminoimidazole-succinocarboxamide synthase: Paics (124177769).
Step 8: 1-(5-Phospho-D-ribosyl)-5-amino-4-imidazolecarboxylate <=> 1-(5'-Phosphoribosyl)-5-amino-4-(N-succinocarboxamide)-imidazole. ATP + 1-(5-Phospho-D-ribosyl)-5-amino-4-imidazolecarboxylate + L-Aspartate <=> ADP + Orthophosphate + 1-(5'-Phosphoribosyl)-5-amino-4-(N-succinocarboxamide)-imidazole (R04591, EC 6.3.2.6). Catalysed by phosphoribosylaminoimidazole carboxylase / phosphoribosylaminoimidazole-succinocarboxamide synthase: Paics.
Step 9: 1-(5'-Phosphoribosyl)-5-amino-4-(N-succinocarboxamide)-imidazole <=> 1-(5'-Phosphoribosyl)-5-amino-4-imidazolecarboxamide. Reaction R04559. No gene is listed for this step.
Step 10: 1-(5'-Phosphoribosyl)-5-amino-4-imidazolecarboxamide <=> 1-(5'-Phosphoribosyl)-5-formamido-4-imidazolecarboxamide. 10-Formyltetrahydrofolate + 1-(5'-Phosphoribosyl)-5-amino-4-imidazolecarboxamide <=> Tetrahydrofolate + 1-(5'-Phosphoribosyl)-5-formamido-4-imidazolecarboxamide (R04560, EC 2.1.2.3). Catalysed by phosphoribosylaminoimidazolecarboxamide formyltransferase / IMP cyclohydrolase: 124177541.
Step 11: 1-(5'-Phosphoribosyl)-5-formamido-4-imidazolecarboxamide <=> IMP. IMP + H2O <=> 1-(5'-Phosphoribosyl)-5-formamido-4-imidazolecarboxamide (R01127, EC 3.5.4.10). Catalysed by phosphoribosylaminoimidazolecarboxamide formyltransferase / IMP cyclohydrolase: 124177541.

Reaction sequence 57:
Step 1: 1-Phosphatidyl-D-myo-inositol <=> (GlcNAc)1 (Ino-P)1. UDP-N-acetyl-D-glucosamine + 1-Phosphatidyl-D-myo-inositol <=> UDP + G00143 (R05916, EC 2.4.1.198). Catalysed by phosphatidylinositol N-acetylglucosaminyltransferase subunit A: PIG-A (124181156); phosphatidylinositol N-acetylglucosaminyltransferase subunit C: PIG-C (124176912); phosphatidylinositol N-acetylglucosaminyltransferase subunit P: PIG-P (124179438).
Step 2: (GlcNAc)1 (Ino-P)1 <=> (GlcN)1 (Ino-P)1. G00143 + H2O <=> G00144 + Acetate (R05917, EC 3.5.1.89). Catalysed by N-acetylglucosaminylphosphatidylinositol deacetylase: PIG-L (124177524).
Step 3: (GlcN)1 (Ino-P)1 <=> (GlcN)1 (Ino(acyl)-P)1. G00144 + Palmitoyl-CoA <=> G00145 + CoA (R05918, EC 2.3.-.-). Catalysed by glucosaminylphosphatidylinositol acyltransferase: PIG-Wa (124175535).
Step 4: (GlcN)1 (Ino(acyl)-P)1 <=> (GlcN)1 (Ino(acyl)-P)1 (Man)1. Dolichyl phosphate D-mannose + G00145 <=> Dolichyl phosphate + G00146 (R05919, EC 2.4.1.-). Catalysed by GPI mannosyltransferase 1 subunit M: PIG-M (124186197); GPI mannosyltransferase 1 subunit X: PIG-X (124183876).
Step 5: (GlcN)1 (Ino(acyl)-P)1 (Man)1 <=> (GlcN)1 (Ino(acyl)-P)1 (Man)2. G00146 + Dolichyl phosphate D-mannose <=> G13128 + Dolichyl phosphate (R12350, EC 2.4.1.-). Catalysed by GPI mannosyltransferase 2: PIG-V (124183631).
Step 6: (GlcN)1 (Ino(acyl)-P)1 (Man)2 <=> (GlcN)1 (Ino(acyl)-P)1 (Man)2 (EtN)1 (P)1. G13128 + Phosphatidylethanolamine <=> G00148 + 1,2-Diacyl-sn-glycerol (R12351, EC 2.7.-.-). Catalysed by GPI ethanolamine phosphate transferase 1: PIG-N (124187097).
Step 7: (GlcN)1 (Ino(acyl)-P)1 (Man)2 (EtN)1 (P)1 <=> (GlcN)1 (Ino(acyl)-P)1 (Man)3 (EtN)1 (P)1. Dolichyl phosphate D-mannose + G00148 <=> Dolichyl phosphate + G00149 (R05922, EC 2.4.1.-). Catalysed by GPI mannosyltransferase 3: 124179357, 124179359.
Step 8: (GlcN)1 (Ino(acyl)-P)1 (Man)3 (EtN)1 (P)1 <=> (GlcN)1 (Ino(acyl)-P)1 (Man)3 (EtN)2 (P)2. Phosphatidylethanolamine + G00149 <=> 1,2-Diacyl-sn-glycerol + G13044 (R08107, EC 2.7.-.-). Catalysed by GPI ethanolamine phosphate transferase 3 subunit O: PIG-O (124183589).
Step 9: (GlcN)1 (Ino(acyl)-P)1 (Man)3 (EtN)2 (P)2 <=> (GlcN)1 (Ino(acyl)-P)1 (Man)3 (EtN)3 (P)3. Phosphatidylethanolamine + G13044 <=> 1,2-Diacyl-sn-glycerol + G13152 (R12702, EC 2.7.-.-). Catalysed by ethanolamine phosphate transferase 2 subunit G: PIG-G (124183128).

Reaction sequence 58 (genes listed for only part of it):
Step 1: D-Ribulose 1,5-bisphosphate <=> 2-Phosphoglycolate + 3-Phospho-D-glycerate. Reaction R03140. No gene is listed for this step.
Step 2: 2-Phosphoglycolate <=> Glycolate. 2-Phosphoglycolate + H2O <=> Glycolate + Orthophosphate (R01334, EC 3.1.3.18). Catalysed by phosphoglycolate phosphatase: 124184183, 124184801.
Step 3: Glycolate + Oxygen <=> Glyoxylate + Hydrogen peroxide (R00475, EC 1.1.3.15). Catalysed by (S)-2-hydroxy-acid oxidase: Hao (124176058).
Step 4: Hydrogen peroxide => Oxygen. 2 Hydrogen peroxide <=> Oxygen + 2 H2O (R00009, EC 1.11.1.6). Catalysed by catalase: Cat (124176396).
Step 5: From the product of step 3: Glyoxylate + L-Glutamate <=> 2-Oxoglutarate + Glycine. Glycine + 2-Oxoglutarate <=> Glyoxylate + L-Glutamate (R00372, EC 2.6.1.44). Catalysed by alanine-glyoxylate transaminase / (R)-3-amino-2-methylpropionate-pyruvate transaminase: 124175554; alanine-glyoxylate transaminase / serine-glyoxylate transaminase / serine-pyruvate transaminase: Agxt (124182675).
Alternative to step 5: Glyoxylate <=> Glycine. L-Alanine + Glyoxylate <=> Pyruvate + Glycine (R00369, EC 2.6.1.44). Catalysed by alanine-glyoxylate transaminase / (R)-3-amino-2-methylpropionate-pyruvate transaminase: 124175554; alanine-glyoxylate transaminase / serine-glyoxylate transaminase / serine-pyruvate transaminase: Agxt.
Step 6: Glycine <=> L-Serine. Reaction R00945 (Shmt), as in step 1 of reaction sequence 21.

The pathway described above: Metabolic pathways - Neodiprion fabricii
KEGG pathway nfb01100
